Glycerolipid metabolism in Limosilactobacillus reuteri
Subsystem of Lreu_JCM1112 (Lactobacillus_reuteri_MM41A_GEM), a genome-scale metabolic model of Limosilactobacillus reuteri. It holds 3 reactions and 9 genes.
The model file names no subsystems; reactions are grouped by the subsystem or pathway that their identifiers have in BiGG, VMH, KEGG or MetaCyc, so a group may be only a fragment of its pathway.

1. alcohol dehydrogenase (D-glyceraldehyde to glycerol, NADP) (ALCD19y), EC 1.1.1.2, 1.1.1.21, 1.1.1.372
   D-Glyceraldehyde + H+ + NADPH ⇌ Glycerol + NADP+  (cytosol)
   Genes: RLRE00460 [LAR_RS10190]

2. glycerol dehydratase (GLYCDH), EC 4.2.1.30
   Glycerol [cytosol] ⇌ 3_Hydroxypropanal [default] + H2O [cytosol]
   Genes: RLRE00236 [LAR_RS09250] or RLRE00240 [LAR_RS09230] or RLRE00232 [LAR_RS09270] or RLRE00237 [LAR_RS09245] or RLRE00233 [LAR_RS09265] or RLRE00235 [LAR_RS09255] or RLRE00234 [LAR_RS09260]

3. aldehyde dehydrogenase (D-glyceraldehyde, NAD) (GLYALDDr), EC 1.2.1.3
   D-Glyceraldehyde + H2O + NAD+ → (R)-Glycerate + 2 H+ + NADH  (cytosol)
   Genes: LAR_RS01690